Alanine and aspartate metabolism in Enterococcus faecalis SF370
Subsystem of AGORA2 Enterococcus faecalis SF370, a genome-scale metabolic model of Enterococcus faecalis SF370, version 2.01. It holds 6 reactions and 7 genes.

1. Alanine glyoxylate aminotransferase (irreversible) (AGTi), EC 2.6.1.44
   L-alanine + glyoxylate → Glycine + Pyruvate  (cytosol)
   Genes: UM3_RS18215 and UM3_RS18215
   MetaNetX MNXR574

2. Alanine Racemase (ALAR), EC 5.1.1.1
   L-alanine ⇌ D-alanine  (cytosol)
   Genes: 1158655.3.854.peg
   Rhea 20252; KEGG R00401; MetaNetX MNXR95693

3. D-alanine--D-alanine ligase (EC 6.3.2.4) (ALAALA)
   2 D-alanine + ATP → ADP + D-Alanyl-D-alanine + H+ + phosphate  (cytosol)
   MetaNetX MNXR614

4. Argininosuccinate Lyase (ARGSL), EC 4.3.2.1
   N(omega)-(L-Arginino)succinate ⇌ L-arginine + Fumarate  (cytosol)
   Genes: 1158655.3.2246_25.peg
   Rhea 24023; KEGG R01086; MetaNetX MNXR95948

5. L-Asparagine Amidohydrolase / Cyanoamino Acid Metabolism / Nitrogen Metabolism Ec:3.5.1.1 Ec:3.5.1.38 (r0127)
   L-asparagine + H2O → L-aspartate + Ammonium  (cytosol)
   Genes: 1158655.3.1157_15.peg
   MetaNetX MNXR81754

6. Aspartate Transaminase (ASPTA), EC 2.6.1.1
   2-Oxoglutarate + L-aspartate ⇌ L-glutamate + Oxaloacetate  (cytosol)
   Genes: 1158655.3.154.peg or 1158655.3.2256.peg or 1158655.3.894.peg
   Rhea 21827; KEGG R00355; MetaNetX MNXR96079